Hyphomicrobium-nitrativorans (paromita98/RECONSTRUCTION-OF-GENOME-SCALE-METABOLIC-MODEL): PWY-8440
Organism: Hyphomicrobium nitrativorans
11 reactions.

reaction | equation | compartment | EC | gene rule | PMID
rxn01138_c0: Adenosine:phosphate alpha-D-ribosyltransferase | Phosphate + Adenosine <-> Adenine + Ribose 1-phosphate | cytosol | 2.4.2.1 | - | -
rxn01859_c0: Deoxyadenosine:orthophosphate ribosyltransferase | Phosphate + Deoxyadenosine <-> Adenine + deoxyribose-1-phosphate | cytosol | 2.4.2.1 | - | -
rxn01446_c0: Deoxyguanosine:orthophosphate ribosyltransferase | Phosphate + Deoxyguanosine <-> Guanine + deoxyribose-1-phosphate | cytosol | 2.4.2.1 | - | -
rxn01548_c0: guanosine:phosphate alpha-D-ribosyltransferase | Phosphate + Guanosine <-> Ribose 1-phosphate + Guanine | cytosol | 2.4.2.1 | - | -
rxn01358_c0: inosine:phosphate alpha-D-ribosyltransferase | Phosphate + Inosine <-> Ribose 1-phosphate + HYXN | cytosol | 2.4.2.1 | - | -
rxn01985_c0: Deoxyinosine:orthophosphate ribosyltransferase | Phosphate + Deoxyinosine <-> HYXN + deoxyribose-1-phosphate | cytosol | 2.4.2.1 | - | -
rxn01799_c0: deoxyuridine:orthophosphate 2-deoxy-D-ribosyltransferase | Phosphate + Deoxyuridine <-> Uracil + deoxyribose-1-phosphate | cytosol | 2.4.2.1 | - | -
rxn01684_c0: purine-nucleoside:phosphate ribosyltransferase | Phosphate + Nebularine <-> Ribose 1-phosphate + Purine | cytosol | 2.4.2.1 | - | -
rxn01646_c0: N-Ribosylnicotinamide:orthophosphate ribosyltransferase | Phosphate + N-Ribosylnicotinamide -> H+ + Ribose 1-phosphate + Nicotinamide | cytosol | 2.4.2.1 | - | -
rxn01647_c0: Nicotinate D-ribonucleoside:orthophosphate ribosyltransferase | Phosphate + Nicotinate D-ribonucleoside -> H+ + Ribose 1-phosphate + Niacin | cytosol | 2.4.2.1 | - | -
rxn01649_c0: Xanthosine:orthophosphate ribosyltransferase | Phosphate + Xanthosine -> Ribose 1-phosphate + XAN | cytosol | 2.4.2.1 | - | -